Cardiolipin Biosynthesis CL(11:0/i-15:0/20:0/20:0) (SMP0187979)

Organism: Homo sapiens
Category: Metabolite Pathway / Metabolic

Description
Cardiolipin (CL) is an important component of the inner mitochondrial membrane where it constitutes about 20% of the total lipid composition. It is essential for the optimal function of numerous enzymes that are involved in mitochondrial energy metabolism (Wikipedia). Cardiolipin biosynthesis occurs mainly in the mitochondria, but there also exists an alternative synthesis route for CDP-diacylglycerol that takes place in the endoplasmic reticulum. This second route may supplement this pathway. All membrane-localized enzymes are coloured dark green in the image. First, dihydroxyacetone phosphate (or glycerone phosphate) from glycolysis is used by the cytosolic enzyme glycerol-3-phosphate dehydrogenase [NAD(+)] to synthesize sn-glycerol 3-phosphate. Second, the mitochondrial outer membrane enzyme glycerol-3-phosphate acyltransferase esterifies an acyl-group to the sn-1 position of sn-glycerol 3-phosphate to form 1-acyl-sn-glycerol 3-phosphate (lysophosphatidic acid or LPA). Third, the enzyme 1-acyl-sn-glycerol-3-phosphate acyltransferase converts LPA into phosphatidic acid (PA or 1,2-diacyl-sn-glycerol 3-phosphate) by esterifying an acyl-group to the sn-2 position of the glycerol backbone. PA is then transferred to the inner mitochondrial membrane to continue cardiolipin synthesis. Fourth, magnesium-dependent phosphatidate cytidylyltransferase catalyzes the conversion of PA into CDP-diacylglycerol. Fifth, CDP-diacylglycerol--glycerol-3-phosphate 3-phosphatidyltransferase synthesizes phosphatidylglycerophosphate (PGP). Sixth, phosphatidylglycerophosphatase and protein-tyrosine phosphatase dephosphorylates PGP to form phosphatidylglycerol (PG). Last, cardiolipin synthase catalyzes the synthesis of cardiolipin by transferring a phosphatidyl group from a second CDP-diacylglycerol to PG. It requires a divalent metal cation cofactor.

References
PMID 16678169, PMID 21173190, PMID 22409430, PMID 18238778, PMID 16460752, PMID 24549054, PMID 7772607, PMID 14702039, PMID 17974005